One subsystem of SRR9220211.asm1 (Gibbons-Lab/2021_microbiome_course_data), a genome-scale metabolic model of an organism or community that the file does not name: 12 reactions and 17 genes.
The model file names no subsystems; reactions are grouped by the subsystem or pathway that their identifiers have in BiGG, VMH, KEGG or MetaCyc, so a group may be only a fragment of its pathway.

1. L-arginine transport via ABC system, EC 3.6.3.21
   L-Arginine [extracellular space] + ATP [cytosol] + H2O [cytosol] → ADP [cytosol] + L-Arginine [cytosol] + H+ [cytosol] + Phosphate [cytosol]
   Genes: k141_2_23 or k141_2_24 or k141_333_15 or k141_555_34 or k141_555_35 or (k141_2_25 and k141_333_15 and k141_555_35) or (k141_555_34 and k141_555_35 and k141_555_36)
   Rhea 29879, 29880; MetaNetX MNXR95952

2. L-asparagine transport via ABC system
   L-Asparagine [extracellular space] + ATP [cytosol] + H2O [cytosol] → ADP [cytosol] + L-Asparagine [cytosol] + H+ [cytosol] + Phosphate [cytosol]
   Genes: k141_2_23 or k141_2_24 or k141_333_15 or k141_555_34 or k141_555_35
   MetaNetX MNXR96065

3. Glycine transport via ABC system
   ATP [cytosol] + Glycine [extracellular space] + H2O [cytosol] → ADP [cytosol] + Glycine [cytosol] + H+ [cytosol] + Phosphate [cytosol]
   Genes: k141_2_23 or k141_2_24 or k141_333_15 or k141_555_34 or k141_555_35
   MetaNetX MNXR100367

4. L-lysine transport via ABC system, EC 3.6.3.21
   ATP [cytosol] + H2O [cytosol] + L-Lysine [extracellular space] → ADP [cytosol] + H+ [cytosol] + L-Lysine [cytosol] + Phosphate [cytosol]
   Genes: k141_2_23 or k141_2_24 or k141_2_25 or k141_333_15 or k141_555_34 or k141_555_35
   Rhea 29887, 29888; MetaNetX MNXR101265

5. NAabc
   ATP [cytosol] + H2O [cytosol] + Sodium [extracellular space] → ADP [cytosol] + H+ [cytosol] + Sodium [cytosol] + Phosphate [cytosol]
   Genes: k141_24_8 or k141_896_11

6. NO3abc
   ATP [cytosol] + H2O [cytosol] + Nitrate [extracellular space] → ADP [cytosol] + H+ [cytosol] + Nitrate [cytosol] + Phosphate [cytosol]
   Genes: k141_207_13 or (k141_207_13 and k141_207_14 and k141_207_15)

7. PHEabc
   ATP [cytosol] + H2O [cytosol] + L-Phenylalanine [extracellular space] → ADP [cytosol] + H+ [cytosol] + L-Phenylalanine [cytosol] + Phosphate [cytosol]
   Genes: k141_2_23 or k141_2_24 or k141_333_15 or k141_555_34 or k141_555_35

8. Raffinose transport via ABC system (import)
   ATP [cytosol] + H2O [cytosol] + Raffinose [extracellular space] → ADP [cytosol] + H+ [cytosol] + Phosphate [cytosol] + Raffinose [cytosol]
   Genes: k141_207_20
   MetaNetX MNXR103417

9. L-serine transport via ABC system
   ATP [cytosol] + H2O [cytosol] + L-Serine [extracellular space] → ADP [cytosol] + H+ [cytosol] + Phosphate [cytosol] + L-Serine [cytosol]
   Genes: k141_2_23 or k141_2_24 or k141_333_15 or k141_555_34 or k141_555_35
   MetaNetX MNXR104351

10. L-threonine transport via ABC system
   ATP [cytosol] + H2O [cytosol] + L-Threonine [extracellular space] → ADP [cytosol] + H+ [cytosol] + Phosphate [cytosol] + L-Threonine [cytosol]
   Genes: k141_2_23 or k141_2_24 or k141_333_15 or k141_555_34 or k141_555_35 or (k141_226_4 and k141_226_5 and k141_226_6 and k141_226_7)
   MetaNetX MNXR104849

11. TRPabc
   ATP [cytosol] + H2O [cytosol] + L-Tryptophan [extracellular space] → ADP [cytosol] + H+ [cytosol] + Phosphate [cytosol] + L-Tryptophan [cytosol]
   Genes: k141_2_23 or k141_2_24 or k141_333_15 or k141_555_34 or k141_555_35

12. TYRabc
   ATP [cytosol] + H2O [cytosol] + L-Tyrosine [extracellular space] → ADP [cytosol] + H+ [cytosol] + Phosphate [cytosol] + L-Tyrosine [cytosol]
   Genes: k141_2_23 or k141_2_24 or k141_333_15 or k141_555_34 or k141_555_35

Genes: k141_2_23, k141_2_24, k141_333_15, k141_555_34, k141_555_35, k141_2_25, k141_555_36, k141_24_8, k141_896_11, k141_207_13, k141_207_14, k141_207_15, k141_207_20, k141_226_4, k141_226_5, k141_226_6, k141_226_7

Subsystem: ATP-driven transport